One subsystem of Generated by homology with MetaCyc database (JunGeng/Microbiota-D3), a genome-scale metabolic model of Odoribacter splanchnicus DSM 20712: 4 reactions and 5 genes.

reaction | equation | compartment | EC | gene rule | PMID
7-cyano-7-deazaguanine reductase | preQ0 + 2 NADPH + 3 H+ → preQ1 + 2 NADP+ | system | 1.7.1.13 | CKW01_RS04600 | -
tRNA-guanine transglycosylase | preQ1 + 16S rRNA guanine → guanine + a 7-aminomethyl-7-deazaguanine at position 34 of a tRNA containing GUN anticodon | system | 2.4.2.29 | tgt | -
tRNA preQ134 S-adenosylmethionine ribosyltransferase-isomerase | S-Adenosyl-L-methionine + a 7-aminomethyl-7-deazaguanine at position 34 of a tRNA containing GUN anticodon → adenine + L-methionine + H+ + a tRNA epoxyqueuosine | system | 2.4.99.17 | queA or CKW01_RS18205 | -
epoxyqueuosine reductase | A(H2) + a tRNA epoxyqueuosine → an oxidized electron carrier + H2O + a queuosine34 in tRNA | system | 1.17.99.6 | CKW01_RS12995 | -

Genes: CKW01_RS04600, CKW01_RS12995, tgt, queA, CKW01_RS18205

Subsystem: queuosine biosynthesis